Pathway: Integrated stress response (ISR) signaling pathway - Gluconacetobacter diazotrophicus PA1 5 (JGI)
KEGG pathway gdj04156
Organism: Gluconacetobacter diazotrophicus PA1 5 (JGI) (Prokaryotes > Bacteria > Alphaproteobacteria > Gluconacetobacter)
Derived from the reference map by orthology, which does not show that the pathway is active here.
Class: Cellular Processes > Cell growth and death

[Genes]
* Gdia_0452: heat shock protein Hsp90 [K04079]
* Gdia_R0001: tRNA-Met [K14230]
* Gdia_R0010: tRNA-Met [K14230]
* Gdia_R0024: tRNA-Met [K14230]
* Gdia_R0030: tRNA-Met [K14230]
* Gdia_R0049: tRNA-Met [K14230]
* Gdia_R0069: tRNA-Met [K14230]
* Gdia_1973: chaperone protein DnaK [K04043]
* Gdia_0271: chaperonin GroEL [K04077; EC 5.6.1.7]
* Gdia_0861: chaperonin GroEL [K04077; EC 5.6.1.7]
